Glycolysis / Gluconeogenesis in Lacticaseibacillus casei
Subsystem of Lactobacillus casei strain 867_LCAS (Tjmoutinho/Lactobacillus), a genome-scale metabolic model of Lacticaseibacillus casei. It holds 23 reactions and 38 genes.
The model file names no subsystems; reactions are grouped by the subsystem or pathway that their identifiers have in BiGG, VMH, KEGG or MetaCyc, so a group may be only a fragment of its pathway.

1. ATP:oxaloacetate carboxy-lyase (transphosphorylating;phosphoenolpyruvate-forming), EC 4.1.1.49
   ATP + Oxaloacetate -> ADP + CO2 + Phosphoenolpyruvate  (cytosol)
   Genes: 1582__SBML_DOT#SBML_DOT__peg_._1309

2. ITP:oxaloacetate carboxy-lyase (adding ITP; phosphoenolpyruvate-forming), EC 4.1.1.32
   Oxaloacetate + ITP <-> CO2 + Phosphoenolpyruvate + IDP  (cytosol)
   Genes: 1582__SBML_DOT#SBML_DOT__peg_._132

3. ATP:pyruvate 2-O-phosphotransferase, EC 2.7.1.40
   ATP + Pyruvate <-> ADP + Phosphoenolpyruvate + H+  (cytosol)
   Genes: 1582__SBML_DOT#SBML_DOT__peg_._500

4. 2-phospho-D-glycerate hydro-lyase (phosphoenolpyruvate-forming), EC 4.2.1.11
   2-Phospho-D-glycerate <-> H2O + Phosphoenolpyruvate  (cytosol)
   Genes: 1582__SBML_DOT#SBML_DOT__peg_._1608

5. Salicin 6-phosphate glucohydrolase, EC 3.2.1.86
   H2O + Salicin-6P -> beta-D-Glucose 6-phosphate + Saligenin  (cytosol)
   Genes: (1582__SBML_DOT#SBML_DOT__peg_._1121 or 1582__SBML_DOT#SBML_DOT__peg_._1171 or 1582__SBML_DOT#SBML_DOT__peg_._1176 or 1582__SBML_DOT#SBML_DOT__peg_._1370 or 1582__SBML_DOT#SBML_DOT__peg_._1464 or 1582__SBML_DOT#SBML_DOT__peg_._2186 or 1582__SBML_DOT#SBML_DOT__peg_._2841 or 1582__SBML_DOT#SBML_DOT__peg_._2909 or 1582__SBML_DOT#SBML_DOT__peg_._2914) or (1582__SBML_DOT#SBML_DOT__peg_._1121 or 1582__SBML_DOT#SBML_DOT__peg_._1171 or 1582__SBML_DOT#SBML_DOT__peg_._1176 or 1582__SBML_DOT#SBML_DOT__peg_._1370 or 1582__SBML_DOT#SBML_DOT__peg_._1464 or 1582__SBML_DOT#SBML_DOT__peg_._2186 or 1582__SBML_DOT#SBML_DOT__peg_._2841 or 1582__SBML_DOT#SBML_DOT__peg_._2909 or 1582__SBML_DOT#SBML_DOT__peg_._2914)

6. beta-D-Glucose 6-phosphate ketol-isomerase, EC 5.3.1.9
   beta-D-Glucose 6-phosphate <-> D-fructose-6-phosphate  (cytosol)
   Genes: 1582__SBML_DOT#SBML_DOT__peg_._2166

7. ATP:beta-D-glucose 6-phosphotransferase, EC 2.7.1.1, 2.7.1.2
   ATP + beta-D-Glucose <-> ADP + H+ + beta-D-Glucose 6-phosphate  (cytosol)
   Genes: 1582__SBML_DOT#SBML_DOT__peg_._164

8. alpha-D-Glucose 6-phosphate ketol-isomerase, EC 5.1.3.15, 5.3.1.9
   D-glucose-6-phosphate <-> beta-D-Glucose 6-phosphate  (cytosol)
   Genes: 1582__SBML_DOT#SBML_DOT__peg_._2166

9. D-Glyceraldehyde-3-phosphate:NAD+ oxidoreductase(phosphorylating), EC 1.2.1.12, 1.2.1.59
   NAD + Phosphate + Glyceraldehyde3-phosphate <-> NADH + H+ + 1,3-Bisphospho-D-glycerate  (cytosol)
   Genes: 1582__SBML_DOT#SBML_DOT__peg_._1611

10. ATP:3-phospho-D-glycerate 1-phosphotransferase, EC 2.7.2.3
   ATP + 3-Phosphoglycerate <-> ADP + 1,3-Bisphospho-D-glycerate  (cytosol)
   Genes: 1582__SBML_DOT#SBML_DOT__peg_._1610

11. 3-phospho-D-glycerate 1,2-phosphomutase, EC 5.4.2.1, 5.4.2.4
   H+ + 1,3-Bisphospho-D-glycerate <-> DPG  (cytosol)
   Genes: 1582__SBML_DOT#SBML_DOT__peg_._1623

12. GTP:oxaloacetate carboxy-lyase (adding GTP;phosphoenolpyruvate-forming), EC 4.1.1.32
   Oxaloacetate + GTP -> CO2 + GDP + Phosphoenolpyruvate  (cytosol)
   Genes: 1582__SBML_DOT#SBML_DOT__peg_._132

13. (S)-Lactate:NAD+ oxidoreductase, EC 1.1.1.27
   NAD + L-Lactate <-> NADH + Pyruvate + H+  (cytosol)
   Genes: (1582__SBML_DOT#SBML_DOT__peg_._1007 or 1582__SBML_DOT#SBML_DOT__peg_._1287 or 1582__SBML_DOT#SBML_DOT__peg_._2647 or 1582__SBML_DOT#SBML_DOT__peg_._449) or (1582__SBML_DOT#SBML_DOT__peg_._1007 or 1582__SBML_DOT#SBML_DOT__peg_._1287 or 1582__SBML_DOT#SBML_DOT__peg_._2647 or 1582__SBML_DOT#SBML_DOT__peg_._449)

14. pyruvate:thiamin diphosphate acetaldehydetransferase (decarboxylating), EC 1.2.4.1, 2.2.1.6, 4.1.1.1
   Pyruvate + TPP + H+ -> CO2 + 2-Hydroxyethyl-ThPP  (cytosol)
   Genes: 1582__SBML_DOT#SBML_DOT__peg_._2410 or (1582__SBML_DOT#SBML_DOT__peg_._445 and 1582__SBML_DOT#SBML_DOT__peg_._446)

15. 2-(alpha-Hydroxyethyl)thiamine diphosphate:lipoamide, EC 1.2.4.1
   Lipoamide + 2-Hydroxyethyl-ThPP <-> TPP + S-Acetyldihydrolipoamide  (cytosol)
   Genes: 1582__SBML_DOT#SBML_DOT__peg_._445 and 1582__SBML_DOT#SBML_DOT__peg_._446

16. acetyl-CoA:enzyme N6-(dihydrolipoyl)lysine S-acetyltransferase, EC 2.3.1.12
   Acetyl-CoA + Dihydrolipoamide <-> CoA + S-Acetyldihydrolipoamide  (cytosol)
   Genes: 1582__SBML_DOT#SBML_DOT__peg_._447

17. D-glyceraldehyde-3-phosphate aldose-ketose-isomerase, EC 5.3.1.1
   Glyceraldehyde3-phosphate <-> Glycerone-phosphate  (cytosol)
   Genes: 1582__SBML_DOT#SBML_DOT__peg_._820 or 1582__SBML_DOT#SBML_DOT__peg_._1609

18. D-Glucose-1-phosphate:D-glucose-1-phosphate 6-phosphotransferase, EC 2.7.1.41
   2 H+ + 2 Glucose-1-phosphate <-> D-Glucose + alpha-D-glucose-1,6-biphosphate  (cytosol)
   Genes: 1582__SBML_DOT#SBML_DOT__peg_._1849 or 1582__SBML_DOT#SBML_DOT__peg_._1859 or 1582__SBML_DOT#SBML_DOT__peg_._221

19. D-glucose 1-epimerase, EC 5.1.3.3
   D-Glucose <-> beta-D-Glucose  (cytosol)
   Genes: 1582__SBML_DOT#SBML_DOT__peg_._1384 or 1582__SBML_DOT#SBML_DOT__peg_._2193

20. Arbutin 6-phosphate glucohydrolase, EC 3.2.1.86
   H2O + Arbutin-6P -> Quinol + beta-D-Glucose 6-phosphate  (cytosol)
   Genes: (1582__SBML_DOT#SBML_DOT__peg_._1121 or 1582__SBML_DOT#SBML_DOT__peg_._1171 or 1582__SBML_DOT#SBML_DOT__peg_._1176 or 1582__SBML_DOT#SBML_DOT__peg_._1370 or 1582__SBML_DOT#SBML_DOT__peg_._1464 or 1582__SBML_DOT#SBML_DOT__peg_._2186 or 1582__SBML_DOT#SBML_DOT__peg_._2841 or 1582__SBML_DOT#SBML_DOT__peg_._2909 or 1582__SBML_DOT#SBML_DOT__peg_._2914) or (1582__SBML_DOT#SBML_DOT__peg_._1121 or 1582__SBML_DOT#SBML_DOT__peg_._1171 or 1582__SBML_DOT#SBML_DOT__peg_._1176 or 1582__SBML_DOT#SBML_DOT__peg_._1370 or 1582__SBML_DOT#SBML_DOT__peg_._1464 or 1582__SBML_DOT#SBML_DOT__peg_._2186 or 1582__SBML_DOT#SBML_DOT__peg_._2841 or 1582__SBML_DOT#SBML_DOT__peg_._2909 or 1582__SBML_DOT#SBML_DOT__peg_._2914)

21. 2-Phospho-D-glycerate 2,3-phosphomutase, EC 5.4.2.1, 5.4.2.11, 5.4.2.12
   2-Phospho-D-glycerate <-> 3-Phosphoglycerate  (cytosol)
   Genes: 1582__SBML_DOT#SBML_DOT__peg_._2781 or 1582__SBML_DOT#SBML_DOT__peg_._753

22. Ethanol:NAD+ oxidoreductase, EC 1.1.1.1, 1.1.1.71
   NAD + Ethanol <-> NADH + H+ + Acetaldehyde  (cytosol)
   Genes: (1582__SBML_DOT#SBML_DOT__peg_._1687 or 1582__SBML_DOT#SBML_DOT__peg_._2580) or (1582__SBML_DOT#SBML_DOT__peg_._1687 or 1582__SBML_DOT#SBML_DOT__peg_._2580)

23. alpha-D-Glucose 1-phosphate 1,6-phosphomutase, EC 5.4.2.2, 5.4.2.5
   Glucose-1-phosphate <-> D-glucose-6-phosphate  (cytosol)
   Genes: 1582__SBML_DOT#SBML_DOT__peg_._2206